Cardiolipin Biosynthesis CL(i-13:0/17:0/17:0/23:0) (SMP0302848)

Organism: Mus musculus
Category: Metabolite Pathway / Metabolic

Description:
Cardiolipin (CL) is an important component of the inner mitochondrial membrane where it constitutes about 20% of the total lipid composition. It is essential for the optimal function of numerous enzymes that are involved in mitochondrial energy metabolism (Wikipedia). Cardiolipin biosynthesis occurs mainly in the mitochondria, but there also exists an alternative synthesis route for CDP-diacylglycerol that takes place in the endoplasmic reticulum. This second route may supplement this pathway. All membrane-localized enzymes are coloured dark green in the image. First, dihydroxyacetone phosphate (or glycerone phosphate) from glycolysis is used by the cytosolic enzyme glycerol-3-phosphate dehydrogenase [NAD(+)] to synthesize sn-glycerol 3-phosphate. Second, the mitochondrial outer membrane enzyme glycerol-3-phosphate acyltransferase esterifies an acyl-group to the sn-1 position of sn-glycerol 3-phosphate to form 1-acyl-sn-glycerol 3-phosphate (lysophosphatidic acid or LPA). Third, the enzyme 1-acyl-sn-glycerol-3-phosphate acyltransferase converts LPA into phosphatidic acid (PA or 1,2-diacyl-sn-glycerol 3-phosphate) by esterifying an acyl-group to the sn-2 position of the glycerol backbone. PA is then transferred to the inner mitochondrial membrane to continue cardiolipin synthesis. Fourth, magnesium-dependent phosphatidate cytidylyltransferase catalyzes the conversion of PA into CDP-diacylglycerol. Fifth, CDP-diacylglycerol--glycerol-3-phosphate 3-phosphatidyltransferase synthesizes phosphatidylglycerophosphate (PGP). Sixth, phosphatidylglycerophosphatase and protein-tyrosine phosphatase dephosphorylates PGP to form phosphatidylglycerol (PG). Last, cardiolipin synthase catalyzes the synthesis of cardiolipin by transferring a phosphatidyl group from a second CDP-diacylglycerol to PG. It requires a divalent metal cation cofactor.

References:
PMID 3027100, PMID 3755721, PMID 3015943, PMID 1721057, PMID 16682971, PMID 16141072